Ether lipid metabolism in an organism or community that the file does not name
Subsystem of SR_BR (itsamit/BovineGut), a genome-scale metabolic model of an organism or community that the file does not name. It holds 4 reactions and 2 genes.
The model file names no subsystems; reactions are grouped by the subsystem or pathway that their identifiers have in BiGG, VMH, KEGG or MetaCyc, so a group may be only a fragment of its pathway.

reaction | equation | compartment | EC | gene rule | PMID
rxn07261_c0sr: rxn07261 | Plasmenylethanolamine + CMP + 2 H+ <=> CDPethanolamine + 1-Alkenyl-2-acylglycerol | c0sr | 2.7.8.1 | fig|6666666.1104745.peg.2607 | -
rxn07100_c0sr: CDPethanolamine 1 alkyl 2 acylglycerol ethanolaminephosphotransferase | 1-Alkyl-2-acylglycerol + CDPethanolamine <=> 1-Alkyl-2-acylglycerophosphoethanolamine + CMP + 2 H+ | c0sr | 2.7.8.1 | fig|6666666.1104745.peg.2607 | -
rxn07261_c0br: rxn07261 | Plasmenylethanolamine + CMP + 2 H+ <=> CDPethanolamine + 1-Alkenyl-2-acylglycerol | c0br | 2.7.8.1 | fig|6666666.1104739.peg.577 | -
rxn07100_c0br: CDPethanolamine 1 alkyl 2 acylglycerol ethanolaminephosphotransferase | 1-Alkyl-2-acylglycerol + CDPethanolamine <=> 1-Alkyl-2-acylglycerophosphoethanolamine + CMP + 2 H+ | c0br | 2.7.8.1 | fig|6666666.1104739.peg.577 | -